Path2Models BMID000000140850: Pantothenate and CoA biosynthesis
Organism: Sulfolobus islandicus (strain L.D.8.5 / Lassen #2)
13 reactions and 17 genes.
The model assigns no subsystems; reactions are grouped by the KEGG pathway of their KEGG reaction, so a group may be only a fragment of its pathway. Arrows are two-way because the pipeline did not curate directions.

reaction | equation | compartment | EC | gene rule | PMID
MNXR392_i: pyruvate:pyruvate acetaldehydetransferase (decarboxylating) | H(+) + 2 pyruvate <=> CO(2) + 2-acetyllactate | intracellular | 2.2.1.6, 4.1.3.18 | LD85_0417 or LD85_1761 or LD85_2417 or MetaCyc_GHS5_1751_MONOMER | -
MNXR3145_i: 2,3-Dihydroxy-3-methylbutanoate:NADP+ oxidoreductase (isomerizing) | H(+) + 2-acetyllactate + NADPH <=> NADP(+) + 2,3-dihydroxy-3-methylbutanoate | intracellular | 1.1.1.86 | LD85_0896 or LD85_1763 or MetaCyc_GHS5_876_MONOMER or MetaCyc_GHS5_1753_MONOMER | -
MNXR1535_i: 2,3-Dihydroxy-3-methylbutanoate hydro-lyase | 2,3-dihydroxy-3-methylbutanoate <=> H2O + 3-methyl-2-oxobutanoate | intracellular | 4.2.1.9 | LD85_2532 or MetaCyc_GHS5_2544_MONOMER | -
MNXR3626_i: 5,10-Methylenetetrahydrofolate:3-methyl-2-oxobutanoate hydroxymethyltransferase | (6R)-5,10-methylenetetrahydrofolate + H2O + 3-methyl-2-oxobutanoate <=> (6S)-5,6,7,8-tetrahydrofolate + 2-dehydropantoate | intracellular | 2.1.2.11 | LD85_0195 or MetaCyc_GHS5_196_MONOMER | -
MNXR32586_i: L-Valine:2-oxoglutarate aminotransferase | 3-methyl-2-oxobutanoate + L-glutamate <=> L-valine zwitterion + 2-oxoglutarate | intracellular | 2.6.1.42, 2.6.1.6 | - | -
MNXR4382_i: N-[(R)-4'-Phosphopantothenoyl]-L-cysteine carboxy-lyase | H(+) + N-[(R)-4-phosphonatopantothenoyl]-L-cysteinate <=> CO(2) + D-pantetheine 4'-phosphate | intracellular | 4.1.1.36 | LD85_2150 or MetaCyc_GHS5_2156_MONOMER | -
MNXR4514_i: ATP:pantetheine-4'-phosphate adenylyltransferase | H(+) + ATP + D-pantetheine 4'-phosphate <=> diphosphate(3-) + 3'-dephospho-CoA(2-) | intracellular | 2.7.7.3 | - | -
MNXR1772_i: ATP:dephospho-CoA 3'-phosphotransferase | H(+) + CoA + ADP <=> ATP + 3'-dephospho-CoA(2-) | intracellular | 2.7.1.24 | - | -
MNXR4401_i: (R)-4'-Phosphopantothenate:L-cysteine ligase | H(+) + diphosphate(3-) + AMP + N-[(R)-4-phosphonatopantothenoyl]-L-cysteinate <=> ATP + (R)-4'-phosphopantothenate + L-cysteine zwitterion | intracellular | 6.3.2.5 | LD85_2150 | -
MNXR4400_i: (R)-4'-Phosphopantothenate:L-cysteine ligase | (R)-4'-phosphopantothenate + L-cysteine zwitterion + CTP(3-) <=> H(+) + diphosphate(3-) + CMP + N-[(R)-4-phosphonatopantothenoyl]-L-cysteinate | intracellular | 6.3.2.5 | LD85_2150 or MetaCyc_GHS5_2156_MONOMER | -
MNXR9115_i: (R)-4-phosphopantoate:beta-alanine ligase (AMP-forming) | H(+) + diphosphate(3-) + AMP + (R)-4'-phosphopantothenate <=> beta-alanine zwitterion + (R)-4-phosphonatopantoate + ATP | intracellular | 6.3.2.36 | LD85_0194 | -
MNXR9106_i: ATP:(R)-pantoate 4-phosphotransferase | H(+) + (R)-4-phosphonatopantoate + ADP <=> ATP + (R)-pantoate | intracellular | 2.7.1.169 | LD85_0193 | -
MNXR1580_i: 5,6-Dihydrouracil amidohydrolase | H2O + 5,6-dihydrouracil <=> H(+) + N-carbamoyl-beta-alaninate | intracellular | 3.5.2.2 | MetaCyc_GHS5_584_MONOMER | -

Genes: LD85_2532, MetaCyc_GHS5_2544_MONOMER, LD85_0417, LD85_1761, LD85_2417, MetaCyc_GHS5_1751_MONOMER, LD85_2150, MetaCyc_GHS5_2156_MONOMER, LD85_0195, MetaCyc_GHS5_196_MONOMER, LD85_0896, LD85_1763, MetaCyc_GHS5_876_MONOMER, MetaCyc_GHS5_1753_MONOMER, LD85_0194, LD85_0193, MetaCyc_GHS5_584_MONOMER